EMBL GEMs Neisseria shayeganii 871: Murein Recycling
Organism: Neisseria shayeganii 871
32 reactions and 21 genes.
The model file names no subsystems; reactions are grouped by the subsystem or pathway that their identifiers have in BiGG, VMH, KEGG or MetaCyc, so a group may be only a fragment of its pathway.

reaction | equation | compartment | EC | gene rule | PMID
L-alanyl-gamma-L-glutamate peptidase | L-alanine-L-glutamate + H2O → L-Alanine + L-Glutamate | cytosol | 3.4.13.18 | WP_009119501.1 | -
Murein D,D-endopeptidase (murein5px4p) (periplasm) | H2O + Two disacharide linked murein units, pentapeptide crosslinked tetrapeptide (A2pm->D-ala) (middle of chain) → Two linked disacharide pentapeptide and tetrapeptide murein units (uncrosslinked, middle of chain) | periplasm | - | WP_009119864.1 | -
Murein D,D-endopeptidase (murein4px4px4p) (periplasm) | H2O + Three disacharide linked murein units (tetrapeptide crosslinked tetrapeptide (A2pm->D-ala) & tetrapeptide corsslinked tetrapeptide (A2pm->D-ala)) (middle of chain) → Three disacharide linked murein units (tetrapeptide crosslinked tetrapeptide (A2pm->D-ala), one uncrosslinked tetrapaptide) (middle of chain) | periplasm | - | WP_009119864.1 | -
Murein lytic transglycosylase (murein4px4p4p) (periplasm) | Three disacharide linked murein units (tetrapeptide crosslinked tetrapeptide (A2pm->D-ala), one uncrosslinked tetrapaptide) (middle of chain) → N-Acetyl-D-glucosamine(anhydrous)N-Acetylmuramyl-tetrapeptide + Two disacharide linked murein units, tetrapeptide corsslinked tetrapeptide (A2pm->D-ala) (middle of chain) | periplasm | - | WP_009117968.1 or WP_009118024.1 or WP_009118198.1 or WP_009119095.1 or WP_009120002.1 | -
N-Acetyl-D-glucosamine(anhydrous)N-Acetylmuramyl-tetrapeptide amidase (periplasm) | N-Acetyl-D-glucosamine(anhydrous)N-Acetylmuramyl-tetrapeptide + H2O → L-alanine-D-glutamate-meso-2,6-diaminoheptanedioate-D-alanine + N-Acetyl-D-glucosamine(anhydrous)N-Acetylmuramic acid | periplasm | - | WP_009119904.1 | -
Tetrapeptide L,D-carboxypeptidase (periplasm) | L-alanine-D-glutamate-meso-2,6-diaminoheptanedioate-D-alanine + H2O → L-alanine-D-glutamate-meso-2,6-diaminoheptanedioate + D-Alanine | periplasm | - | - | -
Tripeptide (LalaDgluMdap) transport via ABC system (periplasm) | ATP [cytosol] + H2O [cytosol] + L-alanine-D-glutamate-meso-2,6-diaminoheptanedioate [periplasm] → L-alanine-D-glutamate-meso-2,6-diaminoheptanedioate [cytosol] + ADP [cytosol] + H+ [cytosol] + Phosphate [cytosol] | several | - | - | -
UDP-N-acetylmuramate:L-alanyl-gamma-D-glutamyl-meso-diaminopimelate ligase | L-alanine-D-glutamate-meso-2,6-diaminoheptanedioate + ATP + UDP-N-acetylmuramate → ADP + H+ + Phosphate + UDP-N-acetylmuramoyl-L-alanyl-D-gamma-glutamyl-meso-2,6-diaminopimelate | cytosol | - | WP_009119234.1 | -
GlcNAc-anhMurNAc transport in via proton symport (periplasm) | N-Acetyl-D-glucosamine(anhydrous)N-Acetylmuramic acid [periplasm] + H+ [periplasm] → N-Acetyl-D-glucosamine(anhydrous)N-Acetylmuramic acid [cytosol] + H+ [cytosol] | several | - | WP_009118871.1 | -
N-Acetyl-D-glucosamine(anhydrous)N-Acetylmuramyl beta -1,4-N-acetylglucosaminidase | N-Acetyl-D-glucosamine(anhydrous)N-Acetylmuramic acid + H2O → N-Acetyl-D-glucosamine + 1,6-anhydrous-N-Acetylmuramate | cytosol | - | WP_009118216.1 | -
N-acetylglucosamine kinase | N-Acetyl-D-glucosamine + ATP → N-Acetyl-D-glucosamine 6-phosphate + ADP + H+ | cytosol | 2.7.1.59 | - | -
1,6-anhydrous-N-Acetylmuramate kinase | 1,6-anhydrous-N-Acetylmuramate + ATP + H2O → N-acetylmuramate 6-phosphate + ADP + H+ | cytosol | - | WP_009118500.1 | -
GlcNAc-anhMurNAc tetrapeptide transport in via proton symport (periplasm) | N-Acetyl-D-glucosamine(anhydrous)N-Acetylmuramyl-tetrapeptide [periplasm] + H+ [periplasm] → N-Acetyl-D-glucosamine(anhydrous)N-Acetylmuramyl-tetrapeptide [cytosol] + H+ [cytosol] | several | - | WP_009118871.1 | -
N-Acetyl-D-glucosamine(anhydrous)N-Acetylmuramyl-tetrapeptide amidase | N-Acetyl-D-glucosamine(anhydrous)N-Acetylmuramyl-tetrapeptide + H2O → L-alanine-D-glutamate-meso-2,6-diaminoheptanedioate-D-alanine + N-Acetyl-D-glucosamine(anhydrous)N-Acetylmuramic acid | cytosol | - | WP_009119935.1 | -
Tetrapeptide L,D-carboxypeptidase | L-alanine-D-glutamate-meso-2,6-diaminoheptanedioate-D-alanine + H2O → L-alanine-D-glutamate-meso-2,6-diaminoheptanedioate + D-Alanine | cytosol | - | WP_009118157.1 | -
UDP-N-acetylmuramate:L-alanyl-gamma-D-glutamyl-meso-diaminopimelate-D-alanine ligase | L-alanine-D-glutamate-meso-2,6-diaminoheptanedioate-D-alanine + ATP + UDP-N-acetylmuramate → ADP + H+ + Phosphate + UDP-N-acetylmuramoyl-L-alanyl-D-gamma-glutamyl-meso-2,6-diaminopimelate-D-alanine | cytosol | - | WP_009119234.1 | -
UDP-N-acetylmuramoyl-L-alanyl-D-gamma-glutamyl-meso-2,6-diaminopimelate-D-alanine L,D-carboxypeptidase | H2O + UDP-N-acetylmuramoyl-L-alanyl-D-gamma-glutamyl-meso-2,6-diaminopimelate-D-alanine → D-Alanine + UDP-N-acetylmuramoyl-L-alanyl-D-gamma-glutamyl-meso-2,6-diaminopimelate | cytosol | - | WP_009118157.1 | -
N-Acetyl-D-glucosamine(anhydrous)N-Acetylmuramyl-tetrapeptide L,D-carboxypeptidase | N-Acetyl-D-glucosamine(anhydrous)N-Acetylmuramyl-tetrapeptide + H2O → D-Alanine + N-Acetyl-D-glucosamine(anhydrous)N-Acetylmuramyl-tripeptide | cytosol | - | WP_009118157.1 | -
N-Acetyl-D-glucosamine(anhydrous)N-Acetylmuramyl-tripeptide amidase | N-Acetyl-D-glucosamine(anhydrous)N-Acetylmuramyl-tripeptide + H2O → L-alanine-D-glutamate-meso-2,6-diaminoheptanedioate + N-Acetyl-D-glucosamine(anhydrous)N-Acetylmuramic acid | cytosol | - | WP_009119935.1 | -
N-Acetyl-D-glucosamine(anhydrous)N-Acetylmuramyl-tripeptide beta -1,4-N-acetylglucosaminidase | N-Acetyl-D-glucosamine(anhydrous)N-Acetylmuramyl-tripeptide + H2O → N-Acetyl-D-glucosamine + 1,6-anhydrous-N-Acetylmuramyl-tripeptide | cytosol | - | WP_009118216.1 | -
Anhydrous-N-Acetylmuramyl-tripeptide amidase | 1,6-anhydrous-N-Acetylmuramyl-tripeptide + H2O → L-alanine-D-glutamate-meso-2,6-diaminoheptanedioate + 1,6-anhydrous-N-Acetylmuramate | cytosol | - | WP_009119935.1 | -
N-Acetyl-D-glucosamine(anhydrous)N-Acetylmuramyl-tetrapeptide beta -1,4-N-acetylglucosaminidase | N-Acetyl-D-glucosamine(anhydrous)N-Acetylmuramyl-tetrapeptide + H2O → N-Acetyl-D-glucosamine + 1,6-anhydrous-N-Acetylmuramyl-tetrapeptide | cytosol | - | WP_009118216.1 | -
Anhydrous-N-Acetylmuramyl-tetrapeptide amidase | 1,6-anhydrous-N-Acetylmuramyl-tetrapeptide + H2O → L-alanine-D-glutamate-meso-2,6-diaminoheptanedioate-D-alanine + 1,6-anhydrous-N-Acetylmuramate | cytosol | - | WP_009119935.1 | -
Anhydrous-N-Acetylmuramyl-tetrapeptide L,D-carboxypeptidase | 1,6-anhydrous-N-Acetylmuramyl-tetrapeptide + H2O → D-Alanine + 1,6-anhydrous-N-Acetylmuramyl-tripeptide | cytosol | - | WP_009118157.1 | -
Murein D,D-endopeptidase (murein4px4p) (periplasm) | H2O + Two disacharide linked murein units, tetrapeptide corsslinked tetrapeptide (A2pm->D-ala) (middle of chain) → Two linked disacharide tetrapeptide murein units (uncrosslinked, middle of chain) | periplasm | - | WP_009119864.1 | -
Murein lytic transglycosylase (murein4p4p) (periplasm) | Two linked disacharide tetrapeptide murein units (uncrosslinked, middle of chain) → 2 N-Acetyl-D-glucosamine(anhydrous)N-Acetylmuramyl-tetrapeptide | periplasm | - | WP_009117968.1 or WP_009118024.1 or WP_009118198.1 or WP_009119095.1 or WP_009120002.1 | -
Murein L,D-endopeptidase (murein3px3p) (periplasm) | H2O + Two disacharide linked murein units, tripeptide crosslinked tripeptide (A2pm->A2pm) (middle of chain) → Two linked disacharide tripeptide murein units (uncrosslinked, middle of chain) | periplasm | - | WP_009117758.1 or WP_009118253.1 or WP_009119218.1 or WP_009119615.1 or WP_009120116.1 or WP_009120157.1 or WP_083814004.1 | -
Murein lytic transglycosylase (murein3p3p) (periplasm) | Two linked disacharide tripeptide murein units (uncrosslinked, middle of chain) → 2 N-Acetyl-D-glucosamine(anhydrous)N-Acetylmuramyl-tripeptide | periplasm | - | WP_009117968.1 or WP_009118024.1 or WP_009118198.1 or WP_009119095.1 or WP_009120002.1 | -
N-Acetyl-D-glucosamine(anhydrous)N-Acetylmuramyl-tripeptide amidase (periplasm) | N-Acetyl-D-glucosamine(anhydrous)N-Acetylmuramyl-tripeptide + H2O → L-alanine-D-glutamate-meso-2,6-diaminoheptanedioate + N-Acetyl-D-glucosamine(anhydrous)N-Acetylmuramic acid | periplasm | - | WP_009119904.1 | -
GlcNAc-anhMurNAc tripeptide transport in via proton symport (periplasm) | N-Acetyl-D-glucosamine(anhydrous)N-Acetylmuramyl-tripeptide [periplasm] + H+ [periplasm] → N-Acetyl-D-glucosamine(anhydrous)N-Acetylmuramyl-tripeptide [cytosol] + H+ [cytosol] | several | - | WP_009118871.1 | -
Murein L,D-endopeptidase (murein5px3p) (periplasm) | H2O + Two disacharide linked murein units, pentapeptide corsslinked tripeptide (A2pm->A2pm) (middle of chain) → Two linked disacharide pentapeptide and tripeptide murein units (uncrosslinked, middle of chain) | periplasm | - | WP_009117758.1 or WP_009118253.1 or WP_009119218.1 or WP_009119615.1 or WP_009120116.1 or WP_009120157.1 or WP_083814004.1 | -
Murein lytic transglycosylase (murein4p3p) (periplasm) | Two linked disacharide tetrapeptide and tripeptide murein units (uncrosslinked, middle of chain) → N-Acetyl-D-glucosamine(anhydrous)N-Acetylmuramyl-tripeptide + N-Acetyl-D-glucosamine(anhydrous)N-Acetylmuramyl-tetrapeptide | periplasm | - | WP_009117968.1 or WP_009118024.1 or WP_009118198.1 or WP_009119095.1 or WP_009120002.1 | -

Genes: WP_009118157.1, WP_009119935.1, WP_009119904.1, WP_009118216.1, WP_009118871.1, WP_009118500.1, WP_009119501.1, WP_009119864.1, WP_009117758.1, WP_009118253.1, WP_009119218.1, WP_009119615.1, WP_009120116.1, WP_009120157.1, WP_083814004.1, WP_009117968.1, WP_009118024.1, WP_009118198.1, WP_009119095.1, WP_009120002.1, WP_009119234.1